# Flagellar assembly - Streptococcus equi subsp. zooepidemicus ATCC 35246
KEGG pathway sezo02040
Organism: Streptococcus equi subsp. zooepidemicus ATCC 35246 (Prokaryotes > Bacteria > Bacilli > Streptococcus)
Projected from a reference pathway through KEGG orthologs, so not all of it need apply to this organism.
Class: Cellular Processes > Cell motility

[Genes]
  SeseC_01511: putative ABC transporter cystine-binding lipoprotein precursor [K02424]
  SeseC_02121: extracellular solute-binding protein [K02424]
  SeseC_02238: extracellular solute-binding protein [K02424]
  rpoD (SeseC_01117): RNA polymerase sigma factor RpoD [K03086]
